Folate biosynthesis in Hirschia baltica (strain ATCC 49814 / DSM 5838 / IFAM 1418)
Subsystem of Path2Models BMID000000140420, a genome-scale metabolic model of Hirschia baltica (strain ATCC 49814 / DSM 5838 / IFAM 1418). It holds 24 reactions and 21 genes.
The model assigns no subsystems; reactions are grouped by the KEGG pathway of their KEGG reaction, so a group may be only a fragment of its pathway. Arrows are two-way because the pipeline did not curate directions.

reaction | equation | compartment | EC | gene rule | PMID
MNXR14999_i: dihydrofolate:NAD+ oxidoreductase | H(+) + NADH(2-) + folate <-> dihydrofolate(2-) + NAD(+) | intracellular | 1.5.1.3 | Hbal_0457 | -
MNXR14705_i: 5,6,7,8-tetrahydrofolate:NAD+ oxidoreductase | H(+) + NADH(2-) + dihydrofolate(2-) <-> (6S)-5,6,7,8-tetrahydrofolate + NAD(+) | intracellular | 1.5.1.3 | Hbal_0457 | -
MNXR14706_i: 5,6,7,8-tetrahydrofolate:NAD+ oxidoreductase | 2 H(+) + 2 NADH(2-) + folate <-> (6S)-5,6,7,8-tetrahydrofolate + 2 NAD(+) | intracellular | 1.5.1.3 | Hbal_0457 | -
MNXR1561_i: 5,6,7,8-tetrahydrofolate:NADP+ oxidoreductase | H(+) + dihydrofolate(2-) + NADPH <-> NADP(+) + (6S)-5,6,7,8-tetrahydrofolate | intracellular | 1.5.1.3 | Hbal_0457 or MetaCyc_GHMV_461_MONOMER | -
MNXR2269_i: dihydrofolate:NADP+ oxidoreductase | H(+) + NADPH + folate <-> dihydrofolate(2-) + NADP(+) | intracellular | 1.5.1.3 | Hbal_0457 | -
MNXR32670_i: 7,8-dihydropteroate:L-glutamate ligase (ADP-forming) | H(+) + dihydrofolate(2-) + ADP + phosphate <-> ATP + L-glutamate + 7,8-dihydropteroate | intracellular | 6.3.2.12, 6.3.2.17 | Hbal_2342 or MetaCyc_GHMV_2385_MONOMER | -
MNXR55231_i: 2-amino-4-hydroxy-6-hydroxymethyl-7,8-dihydropteridine-diphosphate:4-aminobenzoate 2-amino-4-hydroxydihydropteridine-6-methenyltransferase | 2-Amino-4-hydroxy-6-hydroxymethyl-7,8-dihydropteridine diphosphate + 4-aminobenzoate <-> diphosphate(3-) + 7,8-dihydropteroate | intracellular | 2.5.1.15 | Hbal_2403 or MetaCyc_GHMV_2447_MONOMER | -
MNXR1587_i: 2-amino-4-hydroxy-6-hydroxymethyl-7,8-dihydropteridine:4-aminobenzoate 2-amino-4-hydroxydihydropteridine-6-methenyltransferase | H2O + 7,8-dihydropteroate <-> 4-aminobenzoate + 2-amino-6-(hydroxymethyl)-7,8-dihydropteridin-4-ol | intracellular | 2.5.1.15 | Hbal_2403 | -
MNXR55638_i: ATP:2-amino-4-hydroxy-6-hydroxymethyl-7,8-dihydropteridine 6'-pyrophosphotransferase | H(+) + 2-Amino-4-hydroxy-6-hydroxymethyl-7,8-dihydropteridine diphosphate + AMP <-> ATP + 2-amino-6-(hydroxymethyl)-7,8-dihydropteridin-4-ol | intracellular | 2.7.6.3 | Hbal_1566 or MetaCyc_GHMV_1587_MONOMER | -
MNXR1567_i: 2-amino-4-hydroxy-6-(D-erythro-1,2,3-trihydroxypropyl)-7,8-dihydropteridine glycolaldehyde-lyase | 7,8-dihydroneopterin <-> glycolaldehyde + 2-amino-6-(hydroxymethyl)-7,8-dihydropteridin-4-ol | intracellular | 4.1.2.25 | Hbal_0319 or MetaCyc_GHMV_322_MONOMER | -
MNXR467_i: 4-amino-4-deoxychorismate pyruvate-lyase | H(+) + pyruvate + 4-aminobenzoate <-> 4-amino-4-deoxychorismate(1-) | intracellular | 4.1.3.38 | MetaCyc_GHMV_1966_MONOMER | -
MNXR30623_i: chorismate:L-glutamine aminotransferase | chorismate(2-) + L-glutamine zwitterion <-> 4-amino-4-deoxychorismate(1-) + L-glutamate | intracellular | 2.6.1.85 | MetaCyc_GHMV_303_MONOMER or MetaCyc_GHMV_1719_MONOMER | -
MNXR36005_i: Tetrahydrofolyl-[Glu](n):L-glutamate gamma-ligase (ADP-forming) | Tetrahydrofolyl-[Glu](n) + ATP + L-glutamate <-> Tetrahydrofolyl-[Glu](n) + ADP + phosphate | intracellular | 6.3.2.17 | Hbal_2342 | -
MNXR55940_i: Tetrahydrofolate:L-glutamate gamma-ligase (ADP-forming) | ATP + (6S)-5,6,7,8-tetrahydrofolate + L-glutamate <-> a tetrahydrofolate-glutamate + ADP + phosphate | intracellular | 6.3.2.17 | Hbal_2342 | -
MNXR61132_i: GTP 8,9-lyase (cyclic pyranopterin monophosphate-forming) | H2O + GTP <-> diphosphate(3-) + cyclic pyranopterin monophosphate hydrate | intracellular | 4.1.99.18 | Hbal_1431 or Hbal_1821 | -
MNXR61133_i: R09395 | cyclic pyranopterin monophosphate hydrate + 2 a sulfur acceptor <-> Molybdopterin | intracellular | - | Hbal_1621 or Hbal_1622 | -
MNXR1717_i: R04638 | H2O + 7,8-dihydroneopterin 3'-triphosphate(4-) <-> H(+) + diphosphate(3-) + 7,8-dihydroneopterin 3'-phosphate(2-) | intracellular | 3.6.1.-, 3.6.1.n4 | - | -
MNXR1716_i: R04621 | phosphate + 7,8-dihydroneopterin <-> 7,8-dihydroneopterin 3'-phosphate(2-) + H2O | intracellular | 3.6.1.- | - | -
MNXR14707_i: 5,6,7,8-tetrahydrofolate:NADP+ oxidoreductase | 2 H(+) + 2 NADPH + folate <-> 2 NADP(+) + (6S)-5,6,7,8-tetrahydrofolate | intracellular | 1.5.1.3 | Hbal_0457 | -
MNXR59688_i: 2-Amino-4-hydroxy-6-(erythro-1,2,3-trihydroxypropyl) dihydropteridine triphosphate hydrolase | H(+) + H2O + 7,8-dihydroneopterin 3'-triphosphate(4-) <-> 2,5-Diamino-6-(5'-triphosphoryl-3',4'-trihydroxy-2'-oxopentyl)- amino-4-oxopyrimidine | intracellular | 3.5.4.16 | Hbal_2379 | -
MNXR59765_i: 2,5-Diaminopyrimidine nucleoside triphosphate mutase | H(+) + triaminopyrimidine triphosphate <-> 2,5-Diamino-6-(5'-triphosphoryl-3',4'-trihydroxy-2'-oxopentyl)- amino-4-oxopyrimidine | intracellular | 3.5.4.16 | Hbal_2379 | -
MNXR59148_i: GTP 8,9-hydrolase | H(+) + H2O + GTP <-> Formamidopyrimidine nucleoside triphosphate | intracellular | 3.5.4.16 | Hbal_2379 | -
MNXR59764_i: formamidopyrimidine nucleoside triphosphate amidohydrolase | H2O + Formamidopyrimidine nucleoside triphosphate <-> 2 H(+) + formate + triaminopyrimidine triphosphate | intracellular | 3.5.4.16 | Hbal_2379 | -
MNXR603_i: 2-Amino-4-hydroxy-6-(erythro-1,2,3-trihydroxypropyl) dihydropteridine triphosphate phosphohydrolase (alkaline optimum) | 3 H2O + 7,8-dihydroneopterin 3'-triphosphate(4-) <-> 2 H(+) + 3 phosphate + 7,8-dihydroneopterin | intracellular | 3.1.3.1 | Hbal_0914 or Hbal_0960 or Hbal_2493 | -